Lipoic acid metabolism in Streptomyces scabies (strain 87.22)
Subsystem of Path2Models BMID000000140210, a genome-scale metabolic model of Streptomyces scabies (strain 87.22). It holds 5 reactions and 3 genes.
The model assigns no subsystems; reactions are grouped by the KEGG pathway of their KEGG reaction, so a group may be only a fragment of its pathway. Arrows are two-way because the pipeline did not curate directions.

reaction | equation | compartment | EC | gene rule | PMID
protein N6-(octanoyl)lysine:sulfur sulfurtransferase | 2 5'-deoxyadenosine + 2 L-methionine zwitterion + a [lipoyl-carrier protein] N6-lipoyl-L-lysine <=> 2 S-adenosyl-L-methionine + Protein N6-(octanoyl)lysine + 2 a sulfur acceptor | intracellular | 2.8.1.8 | SCAB_66921 | -
octanoyl-[acp]:protein N6-octanoyltransferase | apoprotein + octanoyl-[acyl-carrier protein] <=> Protein N6-(octanoyl)lysine + holo-[acyl-carrier protein] | intracellular | 2.3.1.181 | SCAB_66931 | -
lipoyl-[acp]:protein N6-lipoyltransferase | holo-[acyl-carrier protein] + a [lipoyl-carrier protein] N6-lipoyl-L-lysine <=> Lipoyl-[acp] + apoprotein | intracellular | 2.3.1.181 | SCAB_66931 | -
octanoyl-[acp]:sulfur sulfurtransferase | 2 5'-deoxyadenosine + 2 L-methionine zwitterion + Lipoyl-[acp] <=> 2 S-adenosyl-L-methionine + 2 a sulfur acceptor + octanoyl-[acyl-carrier protein] | intracellular | 2.8.1.8 | SCAB_66921 | -
ATP:lipoate adenylyltransferase | H(+) + lipoate + ATP <=> diphosphate(3-) + lipoyl-AMP(1-) | intracellular | 2.7.7.63 | MetaCyc_GJ76_6551_MONOMER | -

Genes: SCAB_66921, SCAB_66931, MetaCyc_GJ76_6551_MONOMER